2702.439 (emmamglass/bacterialvaginosis_interactions): Peptidoglycan biosynthesis
Organism: Gardnerella vaginalis
8 reactions and 6 genes.
The model file names no subsystems; reactions are grouped by the subsystem or pathway that their identifiers have in BiGG, VMH, KEGG or MetaCyc, so a group may be only a fragment of its pathway.
The model names genes by KEGG entries, such as lje:BUE77_02575. These are probably homologs, not this organism's own genes.

1. Undecaprenyl-diphosphate phosphohydrolase (rxn03901_c), EC 3.6.1.27
   Bactoprenyl diphosphate + H2O → Phosphate + 2 H+ + Undecaprenylphosphate  (cytosol)
   Genes: lje:BUE77_02575

2. Udpmurac(Oyl-L-Ala-D-Gamma-Glu-L-Lys-D-Ala-D-Ala):Undecaprenyl-Phosphate Phospho-N-Acetylmuramoyl-Pentapeptide-Transferase (rxn03903_c), EC 2.7.8.13
   UDPMurAc(oyl-L-Ala-D-gamma-Glu-L-Lys-D-Ala-D-Ala) + Undecaprenylphosphate ⇌ MurAc(oyl-L-Ala-D-gamma-Glu-L-Lys-D-Ala-D-Ala)-diphospho- undecaprenol + UMP  (cytosol)
   Genes: gvh:HMPREF9231_1086

3. Udp-N-Acetylmuramoyl-L-Alanyl-Gamma-D-Glutamyl-Meso-2,6-Diaminopimeloyl-D-Alanyl-D-Alanine:Undecaprenyl-Phosphate Phospho-N-Acetylmuramoyl-Pentapeptide-Transferase (rxn03904_c), EC 2.7.8.13
   UDP-N-acetylmuramoyl-L-alanyl-D-glutamyl-6-carboxy-L-lysyl-D-alanyl- D-alanine + Undecaprenylphosphate ⇌ UMP + Undecaprenyl-diphospho-N-acetylmuramoyl-L-alanyl-D-glutamyl-meso-2-6-diaminopimeloyl-D-alanyl-D-alanine  (cytosol)
   Genes: gvh:HMPREF9231_1086

4. Udp-N-Acetyl-D-Glucosamine:Undecaprenyl-Diphospho-N-Acetylmuramoyl-L-Alanyl-Gamma-D-Glutamyl-Meso-2,6-Diaminopimeloyl-D-Alanyl-D-Alanine 4-Beta-N-Acetylglucosaminlytransferase (rxn03408_c), EC 2.4.1.227
   Undecaprenyl-diphospho-N-acetylmuramoyl-L-alanyl-D-glutamyl-meso-2-6-diaminopimeloyl-D-alanyl-D-alanine + UDP-N-acetylglucosamine ⇌ Undecaprenyl-diphospho-N-acetylmuramoyl--N-acetylglucosamine-L-ala-D-glu-meso-2-6-diaminopimeloyl-D-ala-D-ala + UDP  (cytosol)
   Genes: lxy:O159_16300 or gvh:HMPREF9231_1083

5. Udp-N-Acetyl-D-Glucosamine:N-Acetyl-Alpha-D-Muramyl(Oyl-L-Ala-Gamma-D-Glu-L-Lys-D-Ala-D-Ala)-Diphosphoundecaprenol 4-Beta-N-Acetylglucosaminlytransferase (rxn03933_c), EC 2.4.1.227
   MurAc(oyl-L-Ala-D-gamma-Glu-L-Lys-D-Ala-D-Ala)-diphospho- undecaprenol + UDP-N-acetylglucosamine ⇌ Undecaprenyl-diphospho-N-acetylmuramoyl-(N-acetylglucosamine)-L-alanyl-gamma-D-glutamyl-L-lysyl-D-alanyl-D-alanine + UDP  (cytosol)
   Genes: lxy:O159_16300 or gvh:HMPREF9231_1083

6. Udp-N-Acetylmuramoyl-L-Alanyl-D-Glutamyl-L-Lysine:Alanyl-D-Alanine Ligase (Adp-Forming) (rxn03140_c), EC 6.3.2.10
   UDP-N-acetylmuramoyl-L-alanyl-D-glutamyl-L-lysine + ATP + Ala-Ala ⇌ UDP-N-acetylmuramoyl-L-alanyl-D-glutamyl-L-lysyl-D-alanyl-D-alanine + ADP + Phosphate + H+  (cytosol)
   Genes: gvh:HMPREF9231_1087 or slac:SKTS_14590

7. UDP-N-acetylmuramoyl-L-alanyl-D-glutamate:L-lysine ligase (rxn02010_c), EC 6.3.2.7
   ATP + L-Lysine + UDP-N-acetylmuramoyl-L-alanyl-D-glutamate → UDP-N-acetylmuramoyl-L-alanyl-gamma-D-glutamyl-L-lysine + ADP + Phosphate + H+  (cytosol)

8. UDP-N-acetylmuramoyl-L-alanyl-D-glutamyl-L-lysine:alanyl-D-alanine (rxn03141_c), EC 6.3.2.10
   UDP-N-acetylmuramoyl-L-alanyl-gamma-D-glutamyl-L-lysine + ATP + Ala-Ala → UDPMurAc(oyl-L-Ala-D-gamma-Glu-L-Lys-D-Ala-D-Ala) + ADP + Phosphate + H+  (cytosol)